Glycolysis / Gluconeogenesis - Helicobacter pylori Rif1
KEGG pathway her00010
Organism: Helicobacter pylori Rif1 (Prokaryotes > Bacteria > Campylobacterota > Helicobacter)
Genes are placed on KEGG's reference pathway by orthology. The organism may not use every step.
Class: Metabolism > Carbohydrate metabolism

Glycolysis is the process of converting glucose into pyruvate and generating small amounts of ATP (energy) and NADH (reducing power). It is a central pathway that produces important precursor metabolites: six-carbon compounds of glucose-6P and fructose-6P and three-carbon compounds of glycerone-P, glyceraldehyde-3P, glycerate-3P, phosphoenolpyruvate, and pyruvate. Acetyl-CoA, another important precursor metabolite, is produced by oxidative decarboxylation of pyruvate. When the enzyme genes of this pathway are examined in completely sequenced genomes, the reaction steps of three-carbon compounds from glycerone-P to pyruvate form a conserved core module, which is found in almost all organisms and which sometimes contains operon structures in bacterial genomes. Gluconeogenesis is a synthesis pathway of glucose from noncarbohydrate precursors. It is essentially a reversal of glycolysis with minor variations of alternative paths.

Glycolysis (Embden-Meyerhof pathway), glucose => pyruvate (module M00001, partly present)
1. alpha-D-Glucose => alpha-D-Glucose 6-phosphate. ATP + alpha-D-Glucose <=> ADP + alpha-D-Glucose 6-phosphate (R01786, EC 2.7.1.2). Catalysed by glucokinase: glk (C695_05695).
2. alpha-D-Glucose 6-phosphate <=> D-Fructose 6-phosphate (R13199, EC 5.3.1.9). Catalysed by glucose-6-phosphate isomerase: pgi (C695_06025).
3. D-Fructose 6-phosphate => D-Fructose 1,6-bisphosphate. Reaction R00756 or R05805. No gene is listed for this step.
4. D-Fructose 1,6-bisphosphate <=> Glycerone phosphate + D-Glyceraldehyde 3-phosphate (R01068, EC 4.1.2.13). Catalysed by fructose-bisphosphate aldolase, class II: C695_00875.
5. Glycerone phosphate <=> D-Glyceraldehyde 3-phosphate. D-Glyceraldehyde 3-phosphate <=> Glycerone phosphate (R01015, EC 5.3.1.1). Catalysed by triosephosphate isomerase (TIM): tpiA (C695_00965).
6. D-Glyceraldehyde 3-phosphate <=> 3-Phospho-D-glyceroyl phosphate. D-Glyceraldehyde 3-phosphate + Orthophosphate + NAD+ <=> 3-Phospho-D-glyceroyl phosphate + NADH + H+ (R01061, EC 1.2.1.12). Catalysed by glyceraldehyde 3-phosphate dehydrogenase (phosphorylating): C695_04745, C695_06955.
7. 3-Phospho-D-glyceroyl phosphate <=> 3-Phospho-D-glycerate. ATP + 3-Phospho-D-glycerate <=> ADP + 3-Phospho-D-glyceroyl phosphate (R01512, EC 2.7.2.3). Catalysed by phosphoglycerate kinase: pgk (C695_06950).
8. 3-Phospho-D-glycerate <=> 2-Phospho-D-glycerate. 2-Phospho-D-glycerate <=> 3-Phospho-D-glycerate (R01518, EC 5.4.2.12). Catalysed by 2,3-bisphosphoglycerate-independent phosphoglycerate mutase: C695_05015.
9. 2-Phospho-D-glycerate <=> Phosphoenolpyruvate. 2-Phospho-D-glycerate <=> Phosphoenolpyruvate + H2O (R00658, EC 4.2.1.11). Catalysed by enolase 1/2/3: eno (C695_00770).
10. Phosphoenolpyruvate => Pyruvate. Reaction R00200. No gene is listed for this step.

Further reactions
* D-Fructose 1,6-bisphosphate => D-Fructose 6-phosphate. D-Fructose 1,6-bisphosphate + H2O <=> D-Fructose 6-phosphate + Orthophosphate (R00762, EC 3.1.3.11). Catalysed by fructose-1,6-bisphosphatase I: C695_07160.
* Pyruvate <=> Acetyl-CoA. 2 Reduced ferredoxin + Acetyl-CoA + CO2 + 2 H+ <=> 2 Oxidized ferredoxin + Pyruvate + CoA (R01196, EC 1.2.7.1, 1.2.7.11). Catalysed by pyruvate ferredoxin oxidoreductase alpha subunit: porA (C695_05730); pyruvate ferredoxin oxidoreductase beta subunit: C695_05735; pyruvate ferredoxin oxidoreductase delta subunit: porD (C695_05725); pyruvate ferredoxin oxidoreductase gamma subunit: C695_05720; 2-oxoglutarate/2-oxoacid ferredoxin oxidoreductase subunit alpha: oorA (C695_03045); 2-oxoglutarate/2-oxoacid ferredoxin oxidoreductase subunit beta: oorB (C695_03050).
* beta-D-Glucose => beta-D-Glucose 6-phosphate. ATP + beta-D-Glucose <=> ADP + beta-D-Glucose 6-phosphate (R01600, EC 2.7.1.2). Catalysed by glucokinase: glk.
* alpha-D-Glucose 6-phosphate <=> beta-D-Glucose 6-phosphate (R02739, EC 5.3.1.9). Catalysed by glucose-6-phosphate isomerase: pgi.
* alpha-D-Glucose 6-phosphate <=> beta-D-Fructose 6-phosphate (R02740, EC 5.3.1.9). Catalysed by glucose-6-phosphate isomerase: pgi.
* Pyruvate <=> Phosphoenolpyruvate. ATP + Pyruvate + H2O <=> AMP + Phosphoenolpyruvate + Orthophosphate (R00199, EC 2.7.9.2). Catalysed by pyruvate, water dikinase: C695_00595.
* Acetate => Acetyl-CoA. ATP + Acetate + CoA <=> AMP + Diphosphate + Acetyl-CoA (R00235, EC 6.2.1.1). Catalysed by acetyl-CoA synthetase: C695_05410.
* Ethanol <=> Acetaldehyde. Ethanol + NADP+ <=> Acetaldehyde + NADPH + H+ (R00746, EC 1.1.1.2). Catalysed by alcohol dehydrogenase (NADP+): C695_05700.
* D-Glucose 1-phosphate <=> alpha-D-Glucose 6-phosphate (R00959, EC 5.4.2.2). Catalysed by phosphomannomutase / phosphoglucomutase: C695_06600.

Modules complete in this genome
* Pyruvate oxidation, pyruvate => acetyl-CoA (M00307)
